One subsystem of Gut microbiome atlas model msp_1054, a genome-scale metabolic model of [Clostridium] sp. CAG:780 (metagenomic species pangenome msp_1054): 9 reactions.
The model file names no subsystems; reactions are grouped by the subsystem or pathway that their identifiers have in BiGG, VMH, KEGG or MetaCyc, so a group may be only a fragment of its pathway.

- ATP + D-Ribose -> ADP + ribose-5-phosphate in the cytosol. ATP:D-ribose 5-phosphotransferase (EC 2.7.1.15), no gene assigned.
- ATP + ribose-5-phosphate -> AMP + PRPP in the cytosol. ATP:D-ribose-5-phosphate pyrophosphotransferase (EC 2.7.6.1), no gene assigned.
- ribose-5-phosphate <-> D-Ribulose5-phosphate in the cytosol. D-Ribose-5-phosphate ketol-isomerase (EC 5.3.1.6), no gene assigned.
- D-Ribulose5-phosphate <-> D-Xylulose5-phosphate in the cytosol. D-Ribulose-5-phosphate 3-epimerase (EC 5.1.3.1), no gene assigned.
- Ribose 1-phosphate <-> ribose-5-phosphate in the cytosol. D-Ribose 1,5-phosphomutase (EC 5.4.2.2, 5.4.2.7), no gene assigned.
- NAD + beta-D-Glucose <-> NADH + H+ + Gluconolactone in the cytosol. beta-D-Glucose:NAD+ 1-oxoreductase (EC 1.1.1.47), no gene assigned.
- NADP + beta-D-Glucose <-> NADPH + H+ + Gluconolactone in the cytosol. beta-D-Glucose:NADP+ 1-oxoreductase (EC 1.1.1.47), no gene assigned.
- Glyceraldehyde3-phosphate + Sedoheptulose7-phosphate -> ribose-5-phosphate + D-Xylulose5-phosphate in the cytosol. Sedoheptulose-7-phosphate:D-glyceraldehyde-3-phosphate (EC 2.2.1.1), no gene assigned.
- deoxyribose-1-phosphate <-> deoxyribose-5-phosphate in the cytosol. 2-Deoxy-D-ribose 1-phosphate 1,5-phosphomutase (EC 5.4.2.7), no gene assigned.

Subsystem: Pentose phosphate pathway